Transport, Inner Membrane in an organism or community that the file does not name (part 1 of 2)
Subsystem of SRR9220299.asm1 (Gibbons-Lab/2021_microbiome_course_data), a genome-scale metabolic model of an organism or community that the file does not name. It holds 201 reactions and 99 genes.
The model file names no subsystems; reactions are grouped by the subsystem or pathway that their identifiers have in BiGG, VMH, KEGG or MetaCyc, so a group may be only a fragment of its pathway.

reaction | equation | compartment | EC | gene rule | PMID
1,2 diacylglycerol transport via flipping (periplasm to cytoplasm, n-C14:0) | 1,2-Diacyl-sn-glycerol (ditetradecanoyl, n-C14:0) [periplasm] => 1,2-Diacyl-sn-glycerol (ditetradecanoyl, n-C14:0) [cytosol] | several | - | - | -
1,2 diacylglycerol transport via flipping (periplasm to cytoplasm, n-C14:1) | 1,2-Diacyl-sn-glycerol (ditetradec-7-enoyl, n-C14:1) [periplasm] => 1,2-Diacyl-sn-glycerol (ditetradec-7-enoyl, n-C14:1) [cytosol] | several | - | - | -
1,2 diacylglycerol transport via flipping (periplasm to cytoplasm, n-C16:0) | 1,2-Diacyl-sn-glycerol (dihexadecanoyl, n-C16:0) [periplasm] => 1,2-Diacyl-sn-glycerol (dihexadecanoyl, n-C16:0) [cytosol] | several | - | - | -
1,2 diacylglycerol transport via flipping (periplasm to cytoplasm, n-C16:1) | 1,2-Diacyl-sn-glycerol (dihexadec-9-enoyl, n-C16:1) [periplasm] => 1,2-Diacyl-sn-glycerol (dihexadec-9-enoyl, n-C16:1) [cytosol] | several | - | - | -
1,2 diacylglycerol transport via flipping (periplasm to cytoplasm, n-C18:0) | 1,2-Diacyl-sn-glycerol (dioctadecanoyl, n-C18:0) [periplasm] => 1,2-Diacyl-sn-glycerol (dioctadecanoyl, n-C18:0) [cytosol] | several | - | - | -
1,2 diacylglycerol transport via flipping (periplasm to cytoplasm, n-C18:1) | 1,2-Diacyl-sn-glycerol (dioctadec-11-enoyl, n-C18:1) [periplasm] => 1,2-Diacyl-sn-glycerol (dioctadec-11-enoyl, n-C18:1) [cytosol] | several | - | - | -
2 5 diketo D gluconate transport via proton symport  reversible  periplasm | 2,5-diketo-D-gluconate [periplasm] + H+ [periplasm] => 2,5-diketo-D-gluconate [cytosol] + H+ [cytosol] | several | - | - | -
2-Acyl-sn-glycero-3-phosphoethanolamine (n-C12:0) transporter via facilitated diffusion (periplasm) | 2-Acyl-sn-glycero-3-phosphoethanolamine (n-C12:0) [periplasm] => 2-Acyl-sn-glycero-3-phosphoethanolamine (n-C12:0) [cytosol] | several | - | - | -
2-Acyl-sn-glycero-3-phosphoethanolamine (n-C14:0) transporter via facilitated diffusion (periplasm) | 2-Acyl-sn-glycero-3-phosphoethanolamine (n-C14:0) [periplasm] => 2-Acyl-sn-glycero-3-phosphoethanolamine (n-C14:0) [cytosol] | several | - | - | -
2-Acyl-sn-glycero-3-phosphoethanolamine (n-C14:1) transporter via facilitated diffusion (periplasm) | 2-Acyl-sn-glycero-3-phosphoethanolamine (n-C14:1) [periplasm] => 2-Acyl-sn-glycero-3-phosphoethanolamine (n-C14:1) [cytosol] | several | - | - | -
2-Acyl-sn-glycero-3-phosphoethanolamine (n-C16:0) transporter via facilitated diffusion (periplasm) | 2-Acyl-sn-glycero-3-phosphoethanolamine (n-C16:0) [periplasm] => 2-Acyl-sn-glycero-3-phosphoethanolamine (n-C16:0) [cytosol] | several | - | - | -
2-Acyl-sn-glycero-3-phosphoethanolamine (n-C16:1) transporter via facilitated diffusion (periplasm) | 2-Acyl-sn-glycero-3-phosphoethanolamine (n-C16:1) [periplasm] => 2-Acyl-sn-glycero-3-phosphoethanolamine (n-C16:1) [cytosol] | several | - | - | -
2-Acyl-sn-glycero-3-phosphoethanolamine (n-C18:0) transporter via facilitated diffusion (periplasm) | 2-Acyl-sn-glycero-3-phosphoethanolamine (n-C18:0) [periplasm] => 2-Acyl-sn-glycero-3-phosphoethanolamine (n-C18:0) [cytosol] | several | - | - | -
2-Acyl-sn-glycero-3-phosphoethanolamine (n-C18:1) transporter via facilitated diffusion (periplasm) | 2-Acyl-sn-glycero-3-phosphoethanolamine (n-C18:1) [periplasm] => 2-Acyl-sn-glycero-3-phosphoethanolamine (n-C18:1) [cytosol] | several | - | - | -
2-Acyl-sn-glycero-3-phosphoglycerol (n-C12:0) transporter via facilitated diffusion (periplasm) | 2-Acyl-sn-glycero-3-phosphoglycerol (n-C12:0) [periplasm] => 2-Acyl-sn-glycero-3-phosphoglycerol (n-C12:0) [cytosol] | several | - | - | -
2-Acyl-sn-glycero-3-phosphoglycerol (n-C14:0) transporter via facilitated diffusion (periplasm) | 2-Acyl-sn-glycero-3-phosphoglycerol (n-C14:0) [periplasm] => 2-Acyl-sn-glycero-3-phosphoglycerol (n-C14:0) [cytosol] | several | - | - | -
2-Acyl-sn-glycero-3-phosphoglycerol (n-C14:1) transporter via facilitated diffusion (periplasm) | 2-Acyl-sn-glycero-3-phosphoglycerol (n-C14:1) [periplasm] => 2-Acyl-sn-glycero-3-phosphoglycerol (n-C14:1) [cytosol] | several | - | - | -
2-Acyl-sn-glycero-3-phosphoglycerol (n-C16:0) transporter via facilitated diffusion (periplasm) | 2-Acyl-sn-glycero-3-phosphoglycerol (n-C16:0) [periplasm] => 2-Acyl-sn-glycero-3-phosphoglycerol (n-C16:0) [cytosol] | several | - | - | -
2-Acyl-sn-glycero-3-phosphoglycerol (n-C16:1) transporter via facilitated diffusion (periplasm) | 2-Acyl-sn-glycero-3-phosphoglycerol (n-C16:1) [periplasm] => 2-Acyl-sn-glycero-3-phosphoglycerol (n-C16:1) [cytosol] | several | - | - | -
2-Acyl-sn-glycero-3-phosphoglycerol (n-C18:0) transporter via facilitated diffusion (periplasm) | 2-Acyl-sn-glycero-3-phosphoglycerol (n-C18:0) [periplasm] => 2-Acyl-sn-glycero-3-phosphoglycerol (n-C18:0) [cytosol] | several | - | - | -
2-Acyl-sn-glycero-3-phosphoglycerol (n-C18:1) transporter via facilitated diffusion (periplasm) | 2-Acyl-sn-glycero-3-phosphoglycerol (n-C18:1) [periplasm] => 2-Acyl-sn-glycero-3-phosphoglycerol (n-C18:1) [cytosol] | several | - | - | -
2 ketogluconate transporter | 2-Dehydro-D-gluconate [periplasm] + H+ [periplasm] => 2-Dehydro-D-gluconate [cytosol] + H+ [cytosol] | several | - | - | -
4-aminobutyrate transport in via proton symport (periplasm) | 4-Aminobutanoate [periplasm] + H+ [periplasm] => 4-Aminobutanoate [cytosol] + H+ [cytosol] | several | - | k141_245_3 or k141_285_23 | -
N-Acetyl-D-glucosamine transport via PEP:Pyr PTS  (periplasm) | N-Acetyl-D-glucosamine [periplasm] + Phosphoenolpyruvate [cytosol] => N-Acetyl-D-glucosamine 6-phosphate [cytosol] + Pyruvate [cytosol] | several | - | k141_11_1 or k141_243_8 or k141_285_91 or (k141_11_1 and k141_243_8) or (k141_243_8 and k141_285_91) | -
Adenine transport via proton symport (reversible) (periplasm) | Adenine [periplasm] + H+ [periplasm] => Adenine [cytosol] + H+ [cytosol] | several | - | k141_285_7 or k141_293_49 | -
AEP transport via ABC system periplasm | 2-Aminoethylphosphonate [periplasm] + ATP [cytosol] + H2O [cytosol] => 2-Aminoethylphosphonate [cytosol] + ADP [cytosol] + H+ [cytosol] + Phosphate [cytosol] | several | - | k141_243_85 or k141_293_26 | -
D-alanyl-D-alanine (DalaDala) transport via ABC system (periplasm) | D-Alanyl-D-alanine [periplasm] + ATP [cytosol] + H2O [cytosol] => ADP [cytosol] + D-Alanyl-D-alanine [cytosol] + H+ [cytosol] + Phosphate [cytosol] | several | - | (k141_367_165 and k141_367_166) or (k141_100_72 and k141_205_65 and k141_367_164) or (k141_205_65 and k141_367_165 and k141_367_166) or (k141_100_71 and k141_100_72 and k141_205_65 and k141_205_67) or (k141_100_71 and k141_100_72 and k141_205_65 and k141_367_165) or (k141_100_72 and k141_205_65 and k141_367_164 and k141_367_168) or (k141_100_71 and k141_100_72 and k141_205_104 and k141_205_65 and k141_205_67) | -
L-alanine transport via ABC system (periplasm) | L-Alanine [periplasm] + ATP [cytosol] + H2O [cytosol] => ADP [cytosol] + L-Alanine [cytosol] + H+ [cytosol] + Phosphate [cytosol] | several | - | k141_266_43 and k141_266_44 and k141_266_45 and k141_266_46 | -
L-alanine transport in via proton symport (periplasm) | L-Alanine [periplasm] + H+ [periplasm] => L-Alanine [cytosol] + H+ [cytosol] | several | - | k141_315_21 | -
Arbutin transport via PEP:Pyr PTS (periplasm) | Arbutin [periplasm] + Phosphoenolpyruvate [cytosol] => Arbutin 6-phosphate [cytosol] + Pyruvate [cytosol] | several | - | k141_243_8 or (k141_243_8 and k141_285_91) | -
L-arabinose transport via ABC system (periplasm) | L-Arabinose [periplasm] + ATP [cytosol] + H2O [cytosol] => ADP [cytosol] + L-Arabinose [cytosol] + H+ [cytosol] + Phosphate [cytosol] | several | 3.6.3.17 | k141_207_72 or k141_266_12 or k141_266_9 | -
L-arabinose transport via proton symport (periplasm) | L-Arabinose [periplasm] + H+ [periplasm] => L-Arabinose [cytosol] + H+ [cytosol] | several | - | k141_285_89 | -
L-arginine transport via ABC system (periplasm) | L-Arginine [periplasm] + ATP [cytosol] + H2O [cytosol] => ADP [cytosol] + L-Arginine [cytosol] + H+ [cytosol] + Phosphate [cytosol] | several | 3.6.3.21 | k141_367_126 or (k141_248_54 and k141_252_6) or (k141_252_6 and k141_367_126) or (k141_207_58 and k141_207_60 and k141_248_53) or (k141_207_61 and k141_248_54 and k141_250_31) or (k141_248_54 and k141_250_31 and k141_252_7) or (k141_252_6 and k141_252_7 and k141_367_126) | -
L lysine transport in via proton symport  periplasm | L-Arginine [periplasm] + H+ [periplasm] => L-Arginine [cytosol] + H+ [cytosol] | several | - | k141_250_14 | -
Arsenite transporter via sodium antiport (periplasm) | Arsenite [cytosol] + Sodium [periplasm] => Arsenite [periplasm] + Sodium [cytosol] | several | - | k141_69_3 | -
L-aspartate transport via ABC system (periplasm) | L-Aspartate [periplasm] + ATP [cytosol] + H2O [cytosol] => ADP [cytosol] + L-Aspartate [cytosol] + H+ [cytosol] + Phosphate [cytosol] | several | 3.6.3.21 | (k141_207_58 and k141_207_60) or (k141_207_58 and k141_367_126) or (k141_207_58 and k141_207_60 and k141_248_53) or (k141_207_58 and k141_207_60 and k141_367_126) | -
Beta-alanine transport in via proton symport (periplasm) | Beta-Alanine [periplasm] + H+ [periplasm] => Beta-Alanine [cytosol] + H+ [cytosol] | several | - | k141_245_3 or k141_315_21 | -
Bicarbonate transport via ABC system (periplasm) | ATP [cytosol] + H2O [cytosol] + Bicarbonate [periplasm] => ADP [cytosol] + H+ [cytosol] + Bicarbonate [cytosol] + Phosphate [cytosol] | several | - | k141_293_44 | -
Benzyl alcohol transport in via proton symport (periplasm) | Benzyl alcohol [periplasm] + H+ [periplasm] => Benzyl alcohol [cytosol] + H+ [cytosol] | several | - | - | -
Calcium transport via ABC system (periplasm) | ATP [cytosol] + Calcium [periplasm] + H2O [cytosol] => ADP [cytosol] + Calcium [cytosol] + H+ [cytosol] + Phosphate [cytosol] | several | 3.6.3.8 | k141_100_65 or k141_46_1 | -
Cellobiose transport via PEPPyr PTS | Cellobiose [extracellular space] + Phosphoenolpyruvate [cytosol] => 6-Phospho-beta-D-glucosyl-(1,4)-D-glucose [cytosol] + Pyruvate [cytosol] | several | - | k141_243_8 or (k141_243_8 and k141_285_91) | -
L-Cysteinylglycine (Cys-Gly) transport via ABC system (periplasm) | ATP [cytosol] + Cys Gly [periplasm] + H2O [cytosol] => ADP [cytosol] + Cys Gly [cytosol] + H+ [cytosol] + Phosphate [cytosol] | several | - | (k141_100_72 and k141_205_65 and k141_367_164) or (k141_100_71 and k141_100_72 and k141_205_65 and k141_205_67) or (k141_100_71 and k141_100_72 and k141_205_65 and k141_367_165) or (k141_100_72 and k141_205_65 and k141_367_164 and k141_367_168) or (k141_100_71 and k141_100_72 and k141_205_104 and k141_205_65 and k141_205_67) | -
Choline transport via ABC system (periplasm) | ATP [cytosol] + Choline [periplasm] + H2O [cytosol] => ADP [cytosol] + Choline [cytosol] + H+ [cytosol] + Phosphate [cytosol] | several | - | k141_327_13 | -
Chitobiose transport via PEP:Pyr PTS (periplasm) | N,N'-diacetylchitobiose [periplasm] + Phosphoenolpyruvate [cytosol] => Diacetylchitobiose-6-phosphate [cytosol] + Pyruvate [cytosol] | several | - | k141_243_8 | -
Citrate proton symport periplasm | Citrate [periplasm] + H+ [periplasm] => Citrate [cytosol] + H+ [cytosol] | several | - | k141_207_50 or k141_328_8 | -
Chloramphenicol transport via diffusion  periplasm to cytosol | Chloramphenicol [periplasm] => Chloramphenicol [cytosol] | several | - | - | -
CO2 transporter via diffusion (periplasm) | CO2 [periplasm] <=> CO2 [cytosol] | several | - | none (spontaneous) | -
Conyferyl alcohol transport via diffusion   periplasm | Coniferol [periplasm] <=> Coniferol [cytosol] | several | - | - | -
Creatine transport via proton symport  reversible  periplasm | Creatine cytosol [periplasm] + H+ [periplasm] => Creatine cytosol [cytosol] + H+ [cytosol] | several | - | k141_207_50 | -
L-carnitine transport via ABC system (periplasm) | ATP [cytosol] + L-Carnitine [periplasm] + H2O [cytosol] => ADP [cytosol] + L-Carnitine [cytosol] + H+ [cytosol] + Phosphate [cytosol] | several | - | k141_315_8 | -
L-carnitine outward transport (H+ antiport) | L-Carnitine [periplasm] + H+ [periplasm] => L-Carnitine [cytosol] + H+ [cytosol] | several | - | k141_207_50 | -
Cretinine transport via proton symport  reversible  periplasm | Creatinine [periplasm] + H+ [periplasm] => Creatinine [cytosol] + H+ [cytosol] | several | - | - | -
Crotonobetaine transport via ABC system (periplasm) | ATP [cytosol] + Crotonobetaine [periplasm] + H2O [cytosol] => ADP [cytosol] + Crotonobetaine [cytosol] + H+ [cytosol] + Phosphate [cytosol] | several | - | k141_315_8 | -
Cronobetaine outward transport (H+ antiport) | Crotonobetaine [periplasm] + H+ [periplasm] <=> Crotonobetaine [cytosol] + H+ [cytosol] | several | - | k141_207_50 | -
Copper transport via ABC system (periplasm) | ATP [cytosol] + Copper [periplasm] + H2O [cytosol] => ADP [cytosol] + Copper [cytosol] + H+ [cytosol] + Phosphate [cytosol] | several | 3.6.3.4 | k141_243_10 or (k141_163_2 and k141_163_3) | -
Co transport via diffusion (periplasm to cytosol) | Carbon monoxide [periplasm] <=> Carbon monoxide [cytosol] | several | - | none (spontaneous) | -
D-alanine transport via ABC peptide transporter | D-Alanine [periplasm] + ATP [cytosol] + H2O [cytosol] => ADP [cytosol] + D-Alanine [cytosol] + H+ [cytosol] + Phosphate [cytosol] | several | - | k141_266_43 and k141_266_44 and k141_266_45 and k141_266_46 | -
D-alanine transport in via proton symport (periplasm) | D-Alanine [periplasm] + H+ [periplasm] => D-Alanine [cytosol] + H+ [cytosol] | several | - | k141_315_21 | -
D-serine transport in via proton symport (periplasm) | H+ [periplasm] + D-Serine [periplasm] => H+ [cytosol] + D-Serine [cytosol] | several | - | k141_315_21 | -
1-deoxy-d-xyluose transport | 1-deoxy-D-xylulose [periplasm] + H+ [periplasm] => 1-deoxy-D-xylulose [cytosol] + H+ [cytosol] | several | - | - | -
Ethanolamine transport in via proton symport | Ethanolamine [periplasm] + H+ [periplasm] => Ethanolamine [cytosol] + H+ [cytosol] | several | - | k141_367_156 | -
Formaldehyde transport via diffusion (periplasm) | Formaldehyde [periplasm] <=> Formaldehyde [cytosol] | several | - | none (spontaneous) | -
Enterochelin transport2 via ABC system periplasm | ATP [cytosol] + Enterochelin [cytosol] + H2O [cytosol] => ADP [cytosol] + Enterochelin [periplasm] + H+ [cytosol] + Phosphate [cytosol] | several | - | k141_41_9 | -
Ferulate transport via diffusion   periplasm | Ferulate [periplasm] <=> Ferulate [cytosol] | several | - | - | -
Fructose transport via PEP:Pyr PTS (f6p generating) (periplasm) | D-Fructose [periplasm] + Phosphoenolpyruvate [cytosol] => D-Fructose 6-phosphate [cytosol] + Pyruvate [cytosol] | several | - | k141_243_8 | -
D-fructose transport via PEP:Pyr PTS (periplasm) | D-Fructose [periplasm] + Phosphoenolpyruvate [cytosol] => D-Fructose 1-phosphate [cytosol] + Pyruvate [cytosol] | several | - | k141_243_8 | -
Sn-glycerol-3-phosphocholine transport via ABC system (periplasm) | ATP [cytosol] + Sn-Glycero-3-phosphocholine [periplasm] + H2O [cytosol] => ADP [cytosol] + Sn-Glycero-3-phosphocholine [cytosol] + H+ [cytosol] + Phosphate [cytosol] | several | - | (k141_161_10 and k141_259_30 and k141_328_30) or (k141_205_40 and k141_205_41 and k141_259_30) or (k141_205_40 and k141_259_30 and k141_285_98) | -
Sn-glycerol-3-phosphoethanolamine transport via ABC system (periplasm) | ATP [cytosol] + Sn-Glycero-3-phosphoethanolamine [periplasm] + H2O [cytosol] => ADP [cytosol] + Sn-Glycero-3-phosphoethanolamine [cytosol] + H+ [cytosol] + Phosphate [cytosol] | several | - | (k141_161_10 and k141_259_30 and k141_328_30) or (k141_205_40 and k141_205_41 and k141_259_30) or (k141_205_40 and k141_259_30 and k141_285_98) | -
Sn-glycerol-3-phosphoglycerol transport via ABC system (periplasm) | ATP [cytosol] + Glycerophosphoglycerol [periplasm] + H2O [cytosol] => ADP [cytosol] + Glycerophosphoglycerol [cytosol] + H+ [cytosol] + Phosphate [cytosol] | several | - | (k141_161_10 and k141_259_30 and k141_328_30) or (k141_205_40 and k141_205_41 and k141_259_30) or (k141_205_40 and k141_259_30 and k141_285_98) | -
Sn-glycerol-3-phosphoethanolamine transport via ABC system (periplasm) | ATP [cytosol] + Sn-Glycero-3-phospho-1-inositol [periplasm] + H2O [cytosol] => ADP [cytosol] + Sn-Glycero-3-phospho-1-inositol [cytosol] + H+ [cytosol] + Phosphate [cytosol] | several | - | (k141_161_10 and k141_259_30 and k141_328_30) or (k141_205_40 and k141_205_41 and k141_259_30) or (k141_205_40 and k141_259_30 and k141_285_98) | -
Sn-glycerol-3-phosphoserine transport via ABC system (periplasm) | ATP [cytosol] + Glycerophosphoserine [periplasm] + H2O [cytosol] => ADP [cytosol] + Glycerophosphoserine [cytosol] + H+ [cytosol] + Phosphate [cytosol] | several | - | (k141_161_10 and k141_259_30 and k141_328_30) or (k141_205_40 and k141_205_41 and k141_259_30) or (k141_205_40 and k141_259_30 and k141_285_98) | -
D-galactose transport via ABC system (periplasm) | ATP [cytosol] + D-Galactose [periplasm] + H2O [cytosol] => ADP [cytosol] + D-Galactose [cytosol] + H+ [cytosol] + Phosphate [cytosol] | several | 3.6.3.17 | k141_207_73 or (k141_207_73 and k141_266_12) or (k141_266_12 and k141_266_13) or (k141_207_71 and k141_207_73 and k141_207_74) or (k141_207_71 and k141_207_72 and k141_207_73 and k141_207_74) | -
D-galactose transport in via proton symport (periplasm) | D-Galactose [periplasm] + H+ [periplasm] => D-Galactose [cytosol] + H+ [cytosol] | several | - | k141_285_89 | -
D-glucose transport via ABC system (periplasm) | ATP [cytosol] + D-Glucose [periplasm] + H2O [cytosol] => ADP [cytosol] + D-Glucose [cytosol] + H+ [cytosol] + Phosphate [cytosol] | several | 3.6.3.17 | k141_207_73 or (k141_207_73 and k141_266_12) or (k141_266_12 and k141_266_13) or (k141_259_30 and k141_328_107 and k141_328_29) | -
D-glucose transport via PEP:Pyr PTS (periplasm) | D-Glucose [periplasm] + Phosphoenolpyruvate [cytosol] => D-Glucose 6-phosphate [cytosol] + Pyruvate [cytosol] | several | - | k141_11_1 or k141_243_8 or (k141_11_1 and k141_243_8) | -
D-glucose transport in via proton symport (periplasm) | D-Glucose [periplasm] + H+ [periplasm] => D-Glucose [cytosol] + H+ [cytosol] | several | - | k141_285_89 | -
L-glutamine transport via ABC system (periplasm) | ATP [cytosol] + L-Glutamine [periplasm] + H2O [cytosol] => ADP [cytosol] + L-Glutamine [cytosol] + H+ [cytosol] + Phosphate [cytosol] | several | 3.6.3.21 | (k141_207_58 and k141_367_125) or (k141_248_54 and k141_252_6) or (k141_207_58 and k141_248_53 and k141_367_125) or (k141_248_53 and k141_252_6 and k141_367_125) | -
L-glutamate transport via ABC system (periplasm) | ATP [cytosol] + L-Glutamate [periplasm] + H2O [cytosol] => ADP [cytosol] + L-Glutamate [cytosol] + H+ [cytosol] + Phosphate [cytosol] | several | 3.6.3.21 | (k141_207_58 and k141_207_60) or (k141_207_58 and k141_367_126) or (k141_207_58 and k141_207_60 and k141_248_53) or (k141_207_58 and k141_207_60 and k141_367_126) | -
Glyceraldehyde facilitated diffusion (periplasm) | D-Glyceraldehyde [periplasm] <=> D-Glyceraldehyde [cytosol] | several | - | k141_243_9 | -
Sn-Glycerol 3-phosphate transport via ABC system (periplasm) | ATP [cytosol] + Glycerol 3-phosphate [periplasm] + H2O [cytosol] => ADP [cytosol] + Glycerol 3-phosphate [cytosol] + H+ [cytosol] + Phosphate [cytosol] | several | 3.6.3.20 | (k141_161_10 and k141_259_30 and k141_328_30) or (k141_205_40 and k141_205_41 and k141_259_30) or (k141_205_40 and k141_259_30 and k141_285_98) | -
Glycerol transport via channel (periplasm) | Glycerol [cytosol] <=> Glycerol [periplasm] | several | - | k141_243_9 (can also be spontaneous) | -
Guanine transport in via proton symport (periplasm) | Guanine [periplasm] + H+ [periplasm] => Guanine [cytosol] + H+ [cytosol] | several | - | k141_285_7 or k141_293_49 | -
Guanine transport via diffusion (periplasm) | Guanine [periplasm] <=> Guanine [cytosol] | several | - | k141_285_7 or k141_328_24 | -
H2O transport via diffusion (periplasm) | H2O [periplasm] <=> H2O [cytosol] | several | - | k141_243_9 or k141_71_24 (can also be spontaneous) | -
Mercury  Hg2  transport via diffusion  periplasm to cytoplasm | Mercury charged 2 [periplasm] => Mercury charged 2 [cytosol] | several | - | - | -
L-histidine transport via ABC system (periplasm) | ATP [cytosol] + H2O [cytosol] + L-Histidine [periplasm] => ADP [cytosol] + H+ [cytosol] + L-Histidine [cytosol] + Phosphate [cytosol] | several | 3.6.3.21 | k141_367_126 or (k141_252_6 and k141_367_126) or (k141_207_58 and k141_207_60 and k141_248_53) or (k141_207_59 and k141_252_6 and k141_367_126) or (k141_266_43 and k141_266_44 and k141_266_45 and k141_266_46) | -
L-histidine reversible transport via proton symport (periplasm) | H+ [periplasm] + L-Histidine [periplasm] => H+ [cytosol] + L-Histidine [cytosol] | several | - | k141_315_17 | -
L-homoserineserine efflux via proton symport | H+ [periplasm] + L-Homoserine [cytosol] => H+ [cytosol] + L-Homoserine [periplasm] | several | - | k141_285_27 | -
Hypoxanthine transport in via proton symport (periplasm) | H+ [periplasm] + Hypoxanthine [periplasm] => H+ [cytosol] + Hypoxanthine [cytosol] | several | - | k141_285_7 | -
Hypoxanthine transport (periplasm) | Hypoxanthine [periplasm] <=> Hypoxanthine [cytosol] | several | - | k141_285_7 | -
Isocitrate transport in via proton symport | H+ [periplasm] + Isocitrate [periplasm] => H+ [cytosol] + Isocitrate [cytosol] | several | - | k141_328_8 | -
L-lysine transport via ABC system (periplasm) | ATP [cytosol] + H2O [cytosol] + L-Lysine [periplasm] => ADP [cytosol] + H+ [cytosol] + L-Lysine [cytosol] + Phosphate [cytosol] | several | 3.6.3.21 | k141_367_126 or (k141_207_58 and k141_248_54) or (k141_248_54 and k141_252_6) or (k141_252_6 and k141_367_126) or (k141_252_6 and k141_252_7 and k141_367_126) or (k141_207_61 and k141_248_51 and k141_248_54 and k141_252_6) | -
L-lysine transport in via proton symport (periplasm) | H+ [periplasm] + L-Lysine [periplasm] => H+ [cytosol] + L-Lysine [cytosol] | several | - | k141_250_14 | -
Maltohexaose transport via ABC system (periplasm) | ATP [cytosol] + H2O [cytosol] + Maltohexaose [periplasm] => ADP [cytosol] + H+ [cytosol] + Maltohexaose [cytosol] + Phosphate [cytosol] | several | - | (k141_259_30 and k141_266_27 and k141_328_30) or (k141_259_30 and k141_315_8 and k141_328_30) | -
Maltose transport via ABC system (periplasm) | ATP [cytosol] + H2O [cytosol] + Maltose [periplasm] => ADP [cytosol] + H+ [cytosol] + Maltose [cytosol] + Phosphate [cytosol] | several | 3.6.3.19 | (k141_259_30 and k141_266_27 and k141_328_30) or (k141_259_30 and k141_315_8 and k141_328_30) | -
Maltose transport via PEP:Pyr PTS (periplasm) | Maltose [periplasm] + Phosphoenolpyruvate [cytosol] => Maltose 6'-phosphate [cytosol] + Pyruvate [cytosol] | several | - | k141_11_1 or (k141_11_1 and k141_243_8) | -
D-mannose transport via PEP:Pyr PTS (periplasm) | D-Mannose [periplasm] + Phosphoenolpyruvate [cytosol] => D-Mannose 6-phosphate [cytosol] + Pyruvate [cytosol] | several | - | k141_243_8 | -
Melibiose transport in via symport (periplasm) | H+ [periplasm] + Melibiose [periplasm] => H+ [cytosol] + Melibiose [cytosol] | several | - | k141_248_24 | -
Methanol reversible transport via diffusion (periplasm) | Methanol [periplasm] <=> Methanol [cytosol] | several | - | none (spontaneous) | -
D-methionine transport via ABC system (periplasm) | ATP [cytosol] + H2O [cytosol] + D-Methionine [periplasm] => ADP [cytosol] + H+ [cytosol] + D-Methionine [cytosol] + Phosphate [cytosol] | several | - | (k141_69_10 and k141_69_9) or (k141_69_8 and k141_69_9) | -
1-O-methyl-Beta-D-glucuronate transport via proton symport (periplasm) | H+ [periplasm] + 1-O-methyl-Beta-D-glucuronate [periplasm] => H+ [cytosol] + 1-O-methyl-Beta-D-glucuronate [cytosol] | several | - | k141_11_1 | -